Streptomycin biosynthesis - Mycobacterium tuberculosis RGTB327
KEGG pathway mtg00521
Organism: Mycobacterium tuberculosis RGTB327 (Prokaryotes > Bacteria > Actinomycetota > Mycobacterium)
Genes are placed on KEGG's reference pathway by orthology. The organism may not use every step.
Class: Metabolism > Biosynthesis of other secondary metabolites

Streptomycin is an aminocyclitol-aminoglycoside antibiotic produced by Streptomyces griseus. Streptomycin consists of aminocyclitol (streptidine), 6-deoxyhexose (streptose), and N-methyl-L-glucosamine moieties, which are formed by independent biosynthetic pathways. All of the moieties are derived from D-glucose. The streptidine moiety is synthesized via myo-inositol, which is then oxidized at C-1 and transaminated to give scyllo-inosamine. After phosphorylation, the compound is transamidinated by arginine. The same procedure is repeated at the C-3 position. The streptose moiety is made from D-glucose via a dTDP-glucose pathway. The exact biosynthetic route for the N-methyl-L-glucosamine moiety is unknown, though the biosynthetic gene cluster have been proposed.

## dTDP-L-Rha biosynthesis, Glc-1P => dTDP-L-Rha (module M00793, complete in this genome)
1. D-Glucose 1-phosphate => dTDP-glucose. dTTP + D-Glucose 1-phosphate <=> Diphosphate + dTDP-glucose (R02328, EC 2.7.7.24). Catalysed by glucose-1-phosphate thymidylyltransferase: MRGA327_02115.
2. dTDP-glucose => dTDP-4-oxo-6-deoxy-D-glucose. dTDP-glucose <=> dTDP-4-oxo-6-deoxy-D-glucose + H2O (R06513, EC 4.2.1.46). Catalysed by dTDP-glucose 4,6-dehydratase: MRGA327_21365, MRGA327_23310.
3. dTDP-4-oxo-6-deoxy-D-glucose <=> dTDP-4-dehydro-beta-L-rhamnose (R06514, EC 5.1.3.13). Catalysed by dTDP-4-dehydrorhamnose 3,5-epimerase: MRGA327_21370.
4. dTDP-4-dehydro-beta-L-rhamnose => dTDP-L-rhamnose. dTDP-L-rhamnose + NADP+ <=> dTDP-4-dehydro-beta-L-rhamnose + NADPH + H+ (R02777, EC 1.1.1.133). Catalysed by dTDP-4-dehydrorhamnose reductase: MRGA327_20115.

## Further reactions
  D-Glucose 1-phosphate <=> D-Glucose 6-phosphate (R08639, EC 5.4.2.2). Catalysed by phosphoglucomutase: MRGA327_18865.
  D-Glucose 6-phosphate <=> 1D-myo-Inositol 3-phosphate (R07324, EC 5.5.1.4). Catalysed by myo-inositol-1-phosphate synthase: MRGA327_00285.
  1D-myo-Inositol 3-phosphate => myo-Inositol. 1D-myo-Inositol 3-phosphate + H2O <=> myo-Inositol + Orthophosphate (R01187, EC 3.1.3.25). Catalysed by myo-inositol-1(or 4)-monophosphatase: MRGA327_09970, MRGA327_16570.
  D-Glucose => D-Glucose 6-phosphate. ATP + D-Glucose <=> ADP + D-Glucose 6-phosphate (R00299, EC 2.7.1.2). Catalysed by glucokinase: MRGA327_04065.

## Modules complete in this genome
  dTDP-L-Rha biosynthesis, Glc-1P => dTDP-L-Rha (M00793)
